Glutamate Metabolism in Salmonella enterica subsp. enterica serovar Typhimurium str. LT2
Subsystem of salmonella.xml.me (danielhyduke/cobrapy), a genome-scale metabolic model of Salmonella enterica subsp. enterica serovar Typhimurium str. LT2. It holds 3 reactions and 3 genes.

1. glutaminase (GLUN), EC 1.4.1.13, 1.4.7.1, 3.5.1.2
   H2O + L-Glutamine → Ammonium + L-Glutamate  (cytoplasm)
   Genes: yneH [STM1525]

2. glutamate dehydrogenase NADP (GLUDy), EC 1.4.1.13, 1.4.1.3, 1.4.1.4
   L-Glutamate + H2O + Nicotinamide-adenine-dinucleotide-phosphate ⇌ Nicotinamide-adenine-dinucleotide-phosphate--reduced + H + Ammonium + 2-Oxoglutarate  (cytoplasm)
   Genes: gdhA [STM1299]

3. glutaminase (GLUNpp), EC 1.4.1.13, 1.4.7.1, 3.5.1.2
   L-Glutamine + H2O → L-Glutamate + Ammonium  (periplasm)
   Genes: ansB [STM3106]

Genes: gdhA, yneH, ansB